GCF_000008545.1_ASM854v1 (knightmare0227/DuoMet): Folate Metabolism
Organism: an organism or community that the file does not name
10 reactions and 12 genes.
The model file names no subsystems; reactions are grouped by the subsystem or pathway that their identifiers have in BiGG, VMH, KEGG or MetaCyc, so a group may be only a fragment of its pathway.

1. Alkaline phosphatase  Dihydroneopterin, EC 3.1.3.1
   2-Amino-4-hydroxy-6-(erythro-1,2,3-trihydroxypropyl)dihydropteridine triphosphate + 3 H2O -> Dihydroneopterin + 2 H+ + 3 Phosphate  (cytosol)
   Genes: NP_227971.1

2. Formimidoyltransferase cyclodeaminase reversible, EC 4.3.1.4
   5-Formiminotetrahydrofolate + 2 H+ -> 5,10-Methenyltetrahydrofolate + Ammonium  (cytosol)
   Genes: NP_229360.1

3. Methenyltetrahydrofolate cyclohydrolase, EC 1.5.1.15, 3.5.4.9
   H2O + 5,10-Methenyltetrahydrofolate <-> 10-Formyltetrahydrofolate + H+  (cytosol)
   Genes: NP_229564.1

4. Methylenetetrahydrofolate dehydrogenase (NADP), EC 1.5.1.5
   5,10-Methylenetetrahydrofolate + NADP+ <-> 5,10-Methenyltetrahydrofolate + NADPH  (cytosol)
   Genes: NP_229564.1

5. 5-Formyltetrahydrofolate, EC 2.1.2.5
   5-Formyltetrahydrofolate + L-Glutamate -> N-Formyl-L-glutamate + 5,6,7,8-Tetrahydrofolate  (cytosol)
   Genes: NP_228652.1

6. Formate-tetrahydrofolate ligase, EC 6.3.4.3
   ATP + Formate + 5,6,7,8-Tetrahydrofolate -> 10-Formyltetrahydrofolate + ADP + Phosphate  (cytosol)
   Genes: NP_229563.1

7. Glycine Cleavage System, EC 1.4.4.2, 1.8.1.4, 2.1.2.10
   Glycine + NAD+ + 5,6,7,8-Tetrahydrofolate -> CO2 + 5,10-Methylenetetrahydrofolate + NADH + Ammonium  (cytosol)
   Genes: NP_228027.1 or (NP_228028.1 and NP_228029.1 and NP_228191.1) or (NP_228027.1 and NP_228028.1 and NP_228029.1 and NP_228191.1)

8. 5,10-methylenetetrahydrofolate reductase (NADH), EC 1.5.1.20
   2 H+ + 5,10-Methylenetetrahydrofolate + NADH -> 5-Methyltetrahydrofolate + NAD+  (cytosol)
   Genes: NP_228083.1

9. 2-amino-4-hydroxy-6-hydroxymethyldihydropteridine diphosphokinase
   2 Amino 4 hydroxy 6 hydroxymethyl 7 8 dihydropteridine + ATP -> 2 Amino 4 hydroxy 6 hydroxymethyl 7 8 dihydropteridine diphosphate + AMP + H+  (cytosol)
   Genes: NP_227857.1

10. Dihydropteroate synthase, EC 2.5.1.15
   2 Amino 4 hydroxy 6 hydroxymethyl 7 8 dihydropteridine diphosphate + 4-Aminobenzoate -> Dihydropteroate + Diphosphate  (cytosol)
   Genes: NP_227856.1

Genes: NP_227971.1, NP_227856.1, NP_229360.1, NP_229563.1, NP_228652.1, NP_228027.1, NP_228028.1, NP_228029.1, NP_228191.1, NP_227857.1, NP_229564.1, NP_228083.1